Pathway: Cyanoamino acid metabolism - Listeria monocytogenes R479a (serotype 1/2a)
KEGG pathway lmr00460
Organism: Listeria monocytogenes R479a (serotype 1/2a) (Prokaryotes > Bacteria > Bacilli > Listeria)
The steps and any description are KEGG's general ones. This genome's genes are matched to them by orthology.
Class: Metabolism > Metabolism of other amino acids

[Reactions]
  L-Asparagine => L-Aspartate. L-Asparagine + H2O <=> L-Aspartate + Ammonia (R00485, EC 3.5.1.1). Catalysed by L-asparaginase: ansA (LMR479A_2050).
  Dhurrin => (S)-4-Hydroxymandelonitrile. Dhurrin + H2O <=> (S)-4-Hydroxymandelonitrile + beta-D-Glucose (R10035, EC 3.2.1.21). Catalysed by beta-glucosidase: bglX (LMR479A_1833), LMR479A_2918; beta-glucosidase: gmuD (LMR479A_0382).
  Glycine <=> L-Serine. 5,10-Methylenetetrahydrofolate + Glycine + H2O <=> Tetrahydrofolate + L-Serine (R00945, EC 2.1.2.1). Catalysed by glycine hydroxymethyltransferase: glyA (LMR479A_2667).
  Prunasin => Mandelonitrile. Prunasin + H2O <=> Mandelonitrile + D-Glucose (R02558, EC 3.2.1.21). Catalysed by beta-glucosidase: bglX, LMR479A_2918; beta-glucosidase: gmuD.
  Amygdalin => Prunasin. Prunasin + D-Glucose <=> Amygdalin + H2O (R02985, EC 3.2.1.21). Catalysed by beta-glucosidase: bglX, LMR479A_2918; beta-glucosidase: gmuD.
  Lotaustralin => (2R)-2-Hydroxy-2-methylbutanenitrile. Lotaustralin + H2O <=> (2R)-2-Hydroxy-2-methylbutanenitrile + beta-D-Glucose (R10039, EC 3.2.1.21). Catalysed by beta-glucosidase: bglX, LMR479A_2918; beta-glucosidase: gmuD.
  Linamarin => Acetone cyanohydrin. Linamarin + H2O <=> Acetone cyanohydrin + beta-D-Glucose (R10040, EC 3.2.1.21). Catalysed by beta-glucosidase: bglX, LMR479A_2918; beta-glucosidase: gmuD.

[Compounds on the reference map, across all species]
Ammonia; Glycine; L-Aspartate; L-Serine; L-Phenylalanine; L-Tyrosine; L-Cysteine; L-Asparagine; L-Valine; Glutamate; L-Isoleucine; Formamide; Mandelonitrile; Prunasin; Hydrogen cyanide; Alanine; Linamarin; 3-Cyano-L-alanine; Acetone cyanohydrin; N-Hydroxy-L-tyrosine; (E)-2-Methylpropanal oxime; (S)-4-Hydroxymandelonitrile; (E)-4-Hydroxyphenylacetaldoxime; Dhurrin; 3-Aminopropiononitrile; gamma-Glutamyl-beta-cyanoalanine; alpha-Aminopropiononitrile; gamma-Amino-gamma-cyanobutanoate; gamma-Glutamyl-beta-aminopropiononitrile; Amygdalin; Lotaustralin; N,N-Dihydroxy-L-tyrosine; Phenylacetonitrile; (Z)-Phenylacetaldehyde oxime; (2R)-2-Hydroxy-2-methylbutanenitrile; (E)-2-Methylbutanal oxime; N-Hydroxy-L-phenylalanine; (E)-Phenylacetaldoxime; N,N-Dihydroxy-L-phenylalanine; N-Hydroxy-L-isoleucine; N,N-Dihydroxy-L-isoleucine; (Z)-2-Methylbutanal oxime; N-Hydroxy-L-valine; N,N-Dihydroxy-L-valine; (Z)-2-Methylpropanal oxime

[Related pathways]
  Alanine, aspartate and glutamate metabolism; Glycine, serine and threonine metabolism; Cysteine and methionine metabolism; Valine, leucine and isoleucine biosynthesis; Tyrosine metabolism; Phenylalanine metabolism; beta-Alanine metabolism; Selenocompound metabolism; D-Amino acid metabolism; Glutathione metabolism; Nitrogen metabolism
